# Glyoxylate and dicarboxylate metabolism - Burkholderia pseudomallei K96243
KEGG pathway bps00630
Organism: Burkholderia pseudomallei K96243 (Prokaryotes > Bacteria > Betaproteobacteria > Burkholderia)
Genes are placed on KEGG's reference pathway by orthology. The organism may not use every step.
Class: Metabolism > Carbohydrate metabolism

## Glyoxylate cycle (module M00012, complete in this genome)
1. Acetyl-CoA + Oxaloacetate <=> Citrate. Citrate + CoA <=> Acetyl-CoA + H2O + Oxaloacetate (R00351, EC 2.3.3.1, 2.3.3.5). Catalysed by citrate synthase: gltA (BPSS1715), BPSL0890; 2-methylcitrate synthase: prpC (BPSS0207).
2. Citrate <=> cis-Aconitate. Citrate <=> cis-Aconitate + H2O (R01325, EC 4.2.1.3). Catalysed by aconitate hydratase: citB (BPSS1726).
3. cis-Aconitate <=> Isocitrate. Isocitrate <=> cis-Aconitate + H2O (R01900, EC 4.2.1.3). Catalysed by aconitate hydratase: citB.
4. Isocitrate => Glyoxylate. Isocitrate <=> Succinate + Glyoxylate (R00479, EC 4.1.3.1). Catalysed by isocitrate/methylisocitrate lyase: aceA (BPSL2188).
5. Acetyl-CoA + Glyoxylate <=> (S)-Malate. (S)-Malate + CoA <=> Acetyl-CoA + H2O + Glyoxylate (R00472, EC 2.3.3.9). Catalysed by malate synthase: aceB (BPSL2192).
6. (S)-Malate <=> Oxaloacetate. (S)-Malate + NAD+ <=> Oxaloacetate + NADH + H+ (R00342, EC 1.1.1.37). Catalysed by malate dehydrogenase: mdh (BPSS1722).

## Further reactions
* Acetyl-CoA => Acetoacetyl-CoA. 2 Acetyl-CoA <=> CoA + Acetoacetyl-CoA (R00238, EC 2.3.1.16, 2.3.1.9). Catalysed by acetyl-CoA C-acetyltransferase: phbA (BPSL1535), BPSL1540, BPSL1426, BPSL0371, BPSL0062.
* Acetoacetyl-CoA => (R)-3-Hydroxybutanoyl-CoA. (R)-3-Hydroxybutanoyl-CoA + NADP+ <=> Acetoacetyl-CoA + NADPH + H+ (R01977, EC 1.1.1.36). Catalysed by acetoacetyl-CoA reductase: phbB (BPSL1536), phbB (BPSS1916).
* 2-Phosphoglycolate => Glycolate. 2-Phosphoglycolate + H2O <=> Glycolate + Orthophosphate (R01334, EC 3.1.3.18). Catalysed by phosphoglycolate phosphatase: BPSL3049, BPSL2450.
* Glycolate + Oxygen <=> Glyoxylate + Hydrogen peroxide (R00475, EC 1.1.3.15). Catalysed by glycolate dehydrogenase FAD-linked subunit: glcD (BPSL2843); glycolate dehydrogenase FAD-binding subunit: glcE (BPSL2844); glycolate dehydrogenase iron-sulfur subunit: glcF (BPSL2845).
* Hydrogen peroxide => Oxygen. 2 Hydrogen peroxide <=> Oxygen + 2 H2O (R00009, EC 1.11.1.6). Catalysed by catalase: katE (BPSS2214), katB (BPSS0993), BPSL0071.
* Glycine => L-Serine. 5,10-Methylenetetrahydrofolate + Glycine + H2O <=> Tetrahydrofolate + L-Serine (R00945, EC 2.1.2.1). Catalysed by glycine hydroxymethyltransferase: glyA (BPSL2758), glyA (BPSS0547).
* Hydroxypyruvate => D-Glycerate. D-Glycerate + NAD+ <=> Hydroxypyruvate + NADH + H+ (R01388, EC 1.1.1.81). Catalysed by glyoxylate/hydroxypyruvate/2-ketogluconate reductase: tkrA (BPSL1577), BPSL2459; glyoxylate/hydroxypyruvate reductase: BPSL0334.
* Hydroxypyruvate => D-Glycerate. D-Glycerate + NADP+ <=> Hydroxypyruvate + NADPH + H+ (R01392, EC 1.1.1.79, 1.1.1.81). Catalysed by glyoxylate/hydroxypyruvate/2-ketogluconate reductase: tkrA, BPSL2459; glyoxylate/hydroxypyruvate reductase: BPSL0334.
* Glycine => Ammonia. Glycine + Tetrahydrofolate + NAD+ <=> 5,10-Methylenetetrahydrofolate + Ammonia + CO2 + NADH + H+ (R01221, EC 1.4.1.27). Catalysed by glycine cleavage system P protein (glycine dehydrogenase): gcvP (BPSL3362); dihydrolipoyl dehydrogenase: odhL (BPSL1907), lpdV (BPSS2270), BPSL2299; glycine cleavage system T protein (aminomethyltransferase): gcvT (BPSL3360); glycine cleavage system H protein: gcvH (BPSL3361).
* Glyoxylate => 2-Hydroxy-3-oxopropanoate. 2 Glyoxylate <=> 2-Hydroxy-3-oxopropanoate + CO2 (R00013, EC 4.1.1.47). Catalysed by tartronate-semialdehyde synthase: gcl (BPSL1452).
* Oxalate => Formate. Oxalate <=> Formate + CO2 (R00522, EC 4.1.1.2). Catalysed by oxalate decarboxylase: BPSS0965.
* Formate <=> CO2. Formate + NAD+ <=> H+ + CO2 + NADH (R00519, EC 1.17.1.9). Catalysed by formate dehydrogenase major subunit: fdsA (BPSL2530), fdoG (BPSS1667); formate dehydrogenase iron-sulfur subunit: fdsB (BPSL2529), fdoH (BPSS1666); formate dehydrogenase subunit delta: fdsD (BPSL2531); formate dehydrogenase subunit gamma: fdsG (BPSL2528), fdoI (BPSS1665).
* Glycolate <=> Glyoxylate. Glycolate + NADP+ <=> Glyoxylate + NADPH + H+ (R00465, EC 1.1.1.79). Catalysed by glyoxylate/hydroxypyruvate/2-ketogluconate reductase: tkrA, BPSL2459; glyoxylate/hydroxypyruvate reductase: BPSL0334.
* Glycolate => Glyoxylate. Glycolate + Acceptor <=> Glyoxylate + Reduced acceptor (R00476, EC 1.1.99.14). Catalysed by glycolate dehydrogenase FAD-linked subunit: glcD; glycolate dehydrogenase FAD-binding subunit: glcE; glycolate dehydrogenase iron-sulfur subunit: glcF.
* L-Glutamate => L-Glutamine. ATP + L-Glutamate + Ammonia <=> ADP + Orthophosphate + L-Glutamine (R00253, EC 6.3.1.2). Catalysed by glutamine synthetase: glnA (BPSL2318), BPSS0469, BPSL2336.
* Hydroxypyruvate <=> 2-Hydroxy-3-oxopropanoate (R01394, EC 5.3.1.22). Catalysed by hydroxypyruvate isomerase: hyi (BPSL1451).
* D-Glycerate <=> 2-Hydroxy-3-oxopropanoate. D-Glycerate + NAD+ <=> 2-Hydroxy-3-oxopropanoate + NADH + H+ (R01745, EC 1.1.1.60). Catalysed by 2-hydroxy-3-oxopropionate reductase: glxR (BPSL1450).
* D-Glycerate <=> 2-Hydroxy-3-oxopropanoate. D-Glycerate + NADP+ <=> 2-Hydroxy-3-oxopropanoate + NADPH + H+ (R01747, EC 1.1.1.60). Catalysed by 2-hydroxy-3-oxopropionate reductase: glxR.
* D-Glycerate => 2-Phospho-D-glycerate. D-Glycerate + ATP <=> 2-Phospho-D-glycerate + ADP (R08572, EC 2.7.1.165). Catalysed by glycerate 2-kinase: glxK (BPSS0127), BPSL1401.
* Acetate => Acetyl-CoA. ATP + Acetate + CoA <=> AMP + Diphosphate + Acetyl-CoA (R00235, EC 6.2.1.1). Catalysed by acetyl-CoA synthetase: acoE (BPSS0375), BPSL1380, BPSS0618.
* 4-Hydroxy-2-oxoglutarate <=> Pyruvate + Glyoxylate (R00470, EC 4.1.3.42). Catalysed by 2-dehydro-3-deoxyphosphogluconate aldolase / (4S)-4-hydroxy-2-oxoglutarate aldolase: eda (BPSL2931).
* N-Formylderivatives => Formate. N-Formyl-L-glutamate + H2O <=> Formate + L-Glutamate (R00525, EC 3.5.1.68). Catalysed by N-formylglutamate deformylase: BPSL2338.
* N-Formylderivatives => Formate. 10-Formyltetrahydrofolate + H2O <=> Formate + Tetrahydrofolate (R00944, EC 3.5.1.10). Catalysed by formyltetrahydrofolate deformylase: BPSL0543, BPSS0558.
* N-Formylderivatives => Formate. L-Formylkynurenine + H2O <=> Formate + L-Kynurenine (R01959, EC 3.5.1.9). Catalysed by arylformamidase: BPSL0848.
* meso-Tartaric acid <=> 2-Hydroxy-3-oxosuccinate. meso-Tartaric acid + NAD+ <=> 2-Hydroxy-3-oxosuccinate + NADH + H+ (R02545, EC 1.1.1.93). Catalysed by tartrate dehydrogenase/decarboxylase / D-malate dehydrogenase: BPSS0011.
* (R,R)-Tartaric acid <=> 2-Hydroxy-3-oxosuccinate. (R,R)-Tartaric acid + NAD+ <=> 2-Hydroxy-3-oxosuccinate + NADH + H+ (R06180, EC 1.1.1.93). Catalysed by tartrate dehydrogenase/decarboxylase / D-malate dehydrogenase: BPSS0011.

## Compounds on the reference map, across all species
Oxygen; CO2; Ammonia; Pyruvate; Acetyl-CoA; L-Glutamate; 2-Oxoglutarate; Hydrogen peroxide; Acetate; Oxaloacetate; Glycine; Succinate; Glyoxylate; Formate; L-Glutamine; L-Serine; Succinyl-CoA; Propanoyl-CoA; Glycerone phosphate; Butanoyl-CoA; (S)-Malate; Citrate; Glycolate; Hydroxypyruvate; 3-Phospho-D-glycerate; Oxalate; D-Glycerate; Glycolaldehyde; Isocitrate; Oxalyl-CoA; Acetoacetyl-CoA; cis-Aconitate; meso-Tartaric acid; 2-Phospho-D-glycerate; (S)-Methylmalonyl-CoA; Formyl-CoA; Crotonoyl-CoA; Pentanoyl-CoA; (R,R)-Tartaric acid; Dihydroxyfumarate; 2-Phosphoglycolate; 4-Hydroxy-2-oxoglutarate; 2-Hydroxy-3-oxopropanoate; D-Ribulose 1,5-bisphosphate; (R)-Methylmalonyl-CoA; Ethylene glycol; Mesaconate; 3-Ethylmalate; 3-Oxalomalate; 3-Propylmalate; Formyl phosphate; 2-Hydroxy-3-oxoadipate; 2-Hydroxy-3-oxosuccinate; trans-2,3-Epoxysuccinate; (R)-3-Hydroxybutanoyl-CoA; L-threo-3-Methylaspartate; L-Malyl-CoA; L-erythro-3-Methylmalyl-CoA; 2-Methylfumaryl-CoA; N-Formylderivatives; (2S)-Ethylmalonyl-CoA; (2S)-Methylsuccinyl-CoA; (2R)-Ethylmalonyl-CoA; D-Ribulose 1-phosphate

## Modules complete in this genome
* Glyoxylate cycle (M00012)
* Glycine cleavage system (M00621)

## Related pathways
* Glycolysis / Gluconeogenesis; Citrate cycle (TCA cycle); Pentose phosphate pathway; Ascorbate and aldarate metabolism; Fatty acid degradation; Purine metabolism; Alanine, aspartate and glutamate metabolism; Glycine, serine and threonine metabolism; Pyruvate metabolism; Carbon fixation by Calvin cycle; Vitamin B6 metabolism; Nitrogen metabolism
